Thiamine metabolism in Lactobacillus acidophilus DSM 20079 = JCM 1132 = NBRC 13951 = CIP 76.13
Subsystem of Lactobacillus acidophilus DSM 20079 = JCM 1132 = NBRC 13951 (Tjmoutinho/Lactobacillus), a genome-scale metabolic model of Lactobacillus acidophilus DSM 20079 = JCM 1132 = NBRC 13951 = CIP 76.13. It holds 6 reactions and 5 genes.
The model file names no subsystems; reactions are grouped by the subsystem or pathway that their identifiers have in BiGG, VMH, KEGG or MetaCyc, so a group may be only a fragment of its pathway.

reaction | equation | compartment | EC | gene rule | PMID
rxn00440_c: ATP:thiamine diphosphotransferase | ATP + Thiamin ⇌ AMP + TPP + H+ | cytosol | 2.7.6.2 | 1423717_._5_._peg_._1307 | -
rxn00438_c: ATP:thiamin-phosphate phosphotransferase | ATP + H+ + Thiamine phosphate ⇌ ADP + TPP | cytosol | 2.7.4.16 | 1423717_._5_._peg_._703 | -
rxn01537_c: Thiamin hydrolase | H2O + Thiamin → H+ + Toxopyrimidine + 4-Methyl-5--2-hydroxyethyl-thiazole | cytosol | 3.5.99.2 | 1423717_._5_._peg_._1607 | -
rxn02484_c: ATP:4-amino-5-hydroxymethyl-2-methylpyrimidine 5-phosphotransferase | ATP + Toxopyrimidine ⇌ ADP + H+ + 4-Amino-5-phosphomethyl-2-methylpyrimidine | cytosol | 2.7.1.49 | 1423717_._5_._peg_._1543 | -
rxn03108_c: ATP:4-amino-2-methyl-5-phosphomethylpyrimidine phosphotransferase | ATP + H+ + 4-Amino-5-phosphomethyl-2-methylpyrimidine ⇌ ADP + 4-Amino-2-methyl-5-diphosphomethylpyrimidine | cytosol | 2.7.4.7 | 1423717_._5_._peg_._1543 | -
rxn03909_c: 1-Deoxy-D-xylulose-5-phosphate pyruvate-lyase (carboxylating) | Pyruvate + H+ + Glyceraldehyde3-phosphate → CO2 + 1-deoxy-D-xylulose5-phosphate | cytosol | 2.2.1.7 | 1423717_._5_._peg_._1081 | -